Inositol phosphate metabolism in Helicobacter pylori (strain F32)
Subsystem of Path2Models BMID000000142523, a genome-scale metabolic model of Helicobacter pylori (strain F32). It holds 1 reaction and 1 gene.
The model assigns no subsystems; reactions are grouped by the KEGG pathway of their KEGG reaction, so a group may be only a fragment of its pathway. Arrows are two-way because the pipeline did not curate directions.

- glycerone phosphate <=> D-glyceraldehyde 3-phosphate in the intracellular. D-glyceraldehyde-3-phosphate aldose-ketose-isomerase (EC 5.3.1.1), encoded by HPF32_0202.